One subsystem of CG (cumbof/muODE), a genome-scale metabolic model of an organism or community that the file does not name: 7 reactions and 6 genes.

- Pyruvate + NAD + CoA -> CO2 + NADH + Acetyl-CoA in the cytosol. pyruvate:NAD+ 2-oxidoreductase (CoA-acetylating) (EC 1.8.1.4), encoded by CP102272_1_2258 or CP102272_1_4575 or CP102272_1_4683 or CP102272_1_58.
- NAD + Glycine + Tetrahydrofolate -> CO2 + NH3 + NADH + 5-10-Methylenetetrahydrofolate in the cytosol. glycine synthase (EC 1.4.4.2), encoded by CP102272_1_61.
- NAD + Dihydrolipoamide <-> H+ + NADH + Lipoamide in the cytosol. Dihydrolipoamide:NAD+ oxidoreductase (EC 1.8.1.4), encoded by CP102272_1_123 or CP102272_1_2258 or CP102272_1_4683 or CP102272_1_58.
- H+ + NAD + CoA + 2-Oxoadipate -> CO2 + NADH + Glutaryl-CoA in the cytosol. 2-oxoadipate dehydrogenase complex (EC 1.8.1.4), encoded by CP102272_1_123 or CP102272_1_2258 or CP102272_1_4683 or CP102272_1_58.
- NAD + Dihydrolipolprotein <-> H+ + NADH + Lipoylprotein in the cytosol. dihydrolipoylprotein:NAD+ oxidoreductase (EC 1.8.1.4), encoded by CP102272_1_123 or CP102272_1_2258 or CP102272_1_4683 or CP102272_1_58.
- NAD + 2-Oxoglutarate + CoA -> CO2 + NADH + Succinyl-CoA in the cytosol. 2-Oxoglutarate dehydrogenase complex (EC 1.8.1.4), encoded by CP102272_1_123 or CP102272_1_2258 or CP102272_1_4683 or CP102272_1_58.
- NAD + Dihydrolipoamide-E <-> H+ + NADH + Enzyme N6-(lipoyl)lysine in the cytosol. enzyme N6-(dihydrolipoyl)lysine:NAD+ oxidoreductase (EC 1.8.1.4), encoded by CP102272_1_123 or CP102272_1_2258 or CP102272_1_4683 or CP102272_1_58.

Genes: CP102272_1_2258, CP102272_1_4575, CP102272_1_4683, CP102272_1_58, CP102272_1_61, CP102272_1_123

Subsystem: 2-oxoglutarate decarboxylation to succinyl-CoA